Path2Models BMID000000142844: Fatty acid elongation
Organism: Escherichia coli Xuzhou21
25 reactions and 9 genes.
The model assigns no subsystems; reactions are grouped by the KEGG pathway of their KEGG reaction, so a group may be only a fragment of its pathway. Arrows are two-way because the pipeline did not curate directions.

1. butanoyl-CoA:acetyl-CoA C-butanoyltransferase (MNXR343_i), EC 2.3.1.155, 2.3.1.16, 2.3.1.9
   CoA + 3-oxohexanoyl-CoA <=> acetyl-CoA(4-) + butanoyl-CoA  (intracellular)
   Genes: CDCO157_3456 or CDCO157_2990

2. Hexanoyl-CoA:acetyl-CoA C-acyltransferase (MNXR344_i), EC 2.3.1.155, 2.3.1.16, 2.3.1.9
   CoA + 3-oxooctanoyl-CoA <=> acetyl-CoA(4-) + hexanoyl-CoA  (intracellular)
   Genes: CDCO157_2990

3. Octanoyl-CoA:acetyl-CoA C-acyltransferase (MNXR345_i), EC 2.3.1.155, 2.3.1.16, 2.3.1.9
   CoA + 3-oxodecanoyl-CoA <=> acetyl-CoA(4-) + octanoyl-CoA(4-)  (intracellular)
   Genes: CDCO157_2990

4. Decanoyl-CoA:acetyl-CoA C-acyltransferase (MNXR346_i), EC 2.3.1.155, 2.3.1.16, 2.3.1.9
   CoA + 3-oxolauroyl-CoA <=> acetyl-CoA(4-) + decanoyl-CoA  (intracellular)
   Genes: CDCO157_2990

5. Lauroyl-CoA:acetyl-CoA C-acyltransferase (MNXR347_i), EC 2.3.1.155, 2.3.1.16, 2.3.1.9
   CoA + 3-oxotetradecanoyl-CoA <=> acetyl-CoA(4-) + lauroyl-CoA(4-)  (intracellular)
   Genes: CDCO157_2990

6. myristoyl-CoA:acetylCoA C-myristoyltransferase (MNXR348_i), EC 2.3.1.155, 2.3.1.16, 2.3.1.9
   CoA + 3-oxopalmitoyl-CoA(4-) <=> acetyl-CoA(4-) + myristoyl-CoA(4-)  (intracellular)
   Genes: CDCO157_2990

7. trans-Tetradec-2-enoyl-CoA reductase (MNXR15513_i), EC 1.3.1.38, 1.3.1.8
   H(+) + NADPH + trans-tetradec-2-enoyl-CoA <=> myristoyl-CoA(4-) + NADP(+)  (intracellular)
   Genes: CDCO157_0245

8. hexadecanoyl-CoA:NADP+ trans-2-oxidoreductase (MNXR14765_i), EC 1.3.1.38, 1.3.1.8
   H(+) + (E)-hexadec-2-enoyl-CoA + NADPH <=> NADP(+) + palmitoyl-CoA  (intracellular)
   Genes: CDCO157_0245

9. trans-Dodec-2-enoyl-CoA reductase (MNXR15466_i), EC 1.3.1.38, 1.3.1.8
   H(+) + NADPH + trans-dodec-2-enoyl-CoA(4-) <=> lauroyl-CoA(4-) + NADP(+)  (intracellular)
   Genes: CDCO157_0245

10. trans-Dec-2-enoyl-CoA reductase (MNXR15771_i), EC 1.3.1.38, 1.3.1.8
   H(+) + trans-dec-2-enoyl-CoA + NADPH <=> decanoyl-CoA + NADP(+)  (intracellular)
   Genes: CDCO157_0245

11. trans-Oct-2-enoyl-CoA reductase (MNXR11079_i), EC 1.3.1.38, 1.3.1.8
   H(+) + NADPH + trans-oct-2-enoyl-CoA <=> octanoyl-CoA(4-) + NADP(+)  (intracellular)
   Genes: CDCO157_0245

12. trans-Hex-2-enoyl-CoA reductase (MNXR11078_i), EC 1.3.1.38, 1.3.1.8
   H(+) + NADPH + trans-hex-2-enoyl-CoA <=> NADP(+) + hexanoyl-CoA  (intracellular)
   Genes: CDCO157_0245

13. Palmitoyl-CoA hydrolase (MNXR1988_i), EC 3.1.2.2, 3.1.2.22
   H2O + palmitoyl-CoA <=> H(+) + palmitate + CoA  (intracellular)
   Genes: CDCO157_1683 or CDCO157_0494 or CDCO157_0543 or CDCO157_2348

14. (S)-hydroxyhexanoyl-CoA:NAD+ oxidoreductase (MNXR2901_i), EC 1.1.1.211, 1.1.1.35
   H(+) + NADH(2-) + 3-oxohexanoyl-CoA <=> (S)-3-hydroxyhexanoyl-CoA + NAD(+)  (intracellular)
   Genes: CDCO157_2989 or CDCO157_4512

15. (S)-Hydroxyhexanoyl-CoA hydro-lyase (MNXR1866_i), EC 4.2.1.-, 4.2.1.17, 4.2.1.74
   H2O + trans-hex-2-enoyl-CoA <=> (S)-3-hydroxyhexanoyl-CoA  (intracellular)
   Genes: CDCO157_2989 or CDCO157_4512

16. (S)-hydroxyoctanoyl-CoA:NAD+ oxidoreductase (MNXR2902_i), EC 1.1.1.211, 1.1.1.35
   H(+) + NADH(2-) + 3-oxooctanoyl-CoA <=> (S)-3-hydroxyoctanoyl-CoA + NAD(+)  (intracellular)
   Genes: CDCO157_2989 or CDCO157_4512

17. (S)-Hydroxyoctanoyl-CoA hydro-lyase (MNXR1867_i), EC 4.2.1.17, 4.2.1.74
   H2O + trans-oct-2-enoyl-CoA <=> (S)-3-hydroxyoctanoyl-CoA  (intracellular)
   Genes: CDCO157_2989 or CDCO157_4512

18. (S)-hydroxydecanoyl-CoA:NAD+ oxidoreductase (MNXR2903_i), EC 1.1.1.211, 1.1.1.35
   H(+) + NADH(2-) + 3-oxodecanoyl-CoA <=> (S)-3-hydroxydecanoyl-CoA + NAD(+)  (intracellular)
   Genes: CDCO157_2989 or CDCO157_4512

19. (S)-Hydroxydecanoyl-CoA hydro-lyase (MNXR1868_i), EC 4.2.1.17, 4.2.1.74
   H2O + trans-dec-2-enoyl-CoA <=> (S)-3-hydroxydecanoyl-CoA  (intracellular)
   Genes: CDCO157_2989 or CDCO157_4512

20. (S)-3-hydroxydodecanoyl-CoA:NAD+ oxidoreductase (MNXR2904_i), EC 1.1.1.211, 1.1.1.35
   H(+) + NADH(2-) + 3-oxolauroyl-CoA <=> (S)-3-hydroxylauroyl-CoA + NAD(+)  (intracellular)
   Genes: CDCO157_2989 or CDCO157_4512

21. (S)-3-Hydroxydodecanoyl-CoA hydro-lyase (MNXR1869_i), EC 4.2.1.17, 4.2.1.74
   H2O + trans-dodec-2-enoyl-CoA(4-) <=> (S)-3-hydroxylauroyl-CoA  (intracellular)
   Genes: CDCO157_2989 or CDCO157_4512

22. (S)-3-Hydroxytetradecanoyl-CoA:NAD+ oxidoreductase (MNXR2905_i), EC 1.1.1.211, 1.1.1.35
   H(+) + NADH(2-) + 3-oxotetradecanoyl-CoA <=> (S)-3-hydroxytetradecanoyl-CoA + NAD(+)  (intracellular)
   Genes: CDCO157_2989 or CDCO157_4512

23. (S)-3-Hydroxytetradecanoyl-CoA hydro-lyase (MNXR1870_i), EC 4.2.1.17, 4.2.1.74
   H2O + trans-tetradec-2-enoyl-CoA <=> (S)-3-hydroxytetradecanoyl-CoA  (intracellular)
   Genes: CDCO157_2989 or CDCO157_4512

24. (S)-3-Hydroxyhexadecanoyl-CoA:NAD+ oxidoreductase (MNXR2906_i), EC 1.1.1.211, 1.1.1.35
   H(+) + NADH(2-) + 3-oxopalmitoyl-CoA(4-) <=> NAD(+) + (S)-3-hydroxypalmitoyl-CoA  (intracellular)
   Genes: CDCO157_2989 or CDCO157_4512

25. (S)-3-Hydroxyhexadecanoyl-CoA hydro-lyase (MNXR1871_i), EC 4.2.1.17, 4.2.1.74
   H2O + (E)-hexadec-2-enoyl-CoA <=> (S)-3-hydroxypalmitoyl-CoA  (intracellular)
   Genes: CDCO157_2989 or CDCO157_4512